Pathway: Purine metabolism - Mycobacterium tuberculosis variant bovis BCG ATCC 35743
KEGG pathway mbx00230
Organism: Mycobacterium tuberculosis variant bovis BCG ATCC 35743 (Prokaryotes > Bacteria > Actinomycetota > Mycobacterium)
Genes are placed on KEGG's reference pathway by orthology. The organism may not use every step.
Only part of this genome's gene assignments is listed here.
Class: Metabolism > Nucleotide metabolism

[Guanine ribonucleotide biosynthesis, IMP => GDP,GTP (module M00050, complete in this genome)]
1) IMP => Xanthosine 5'-phosphate. IMP + NAD+ + H2O <=> Xanthosine 5'-phosphate + NADH + H+ (R01130, EC 1.1.1.205). Catalysed by IMP dehydrogenase: BCGT_3282, BCGT_3283.
2) Xanthosine 5'-phosphate => GMP. ATP + Xanthosine 5'-phosphate + Ammonia <=> AMP + Diphosphate + GMP (R01230, EC 6.3.5.2). Catalysed by GMP synthase (glutamine-hydrolysing): BCGT_3269. Alternatively: ATP + Xanthosine 5'-phosphate + L-Glutamine + H2O <=> AMP + Diphosphate + GMP + L-Glutamate (R01231, EC 6.3.5.2). Catalysed by GMP synthase (glutamine-hydrolysing): BCGT_3269.
3) GMP <=> GDP. ATP + GMP <=> ADP + GDP (R00332, EC 2.7.4.8). Catalysed by guanylate kinase: BCGT_1223.
4) GDP <=> GTP. ATP + GDP <=> ADP + GTP (R00330, EC 2.7.4.6). Catalysed by nucleoside-diphosphate kinase: BCGT_2276.

[Adenine ribonucleotide biosynthesis, IMP => ADP,ATP (module M00049, complete in this genome)]
1) IMP => N6-(1,2-Dicarboxyethyl)-AMP. GTP + IMP + L-Aspartate <=> GDP + Orthophosphate + N6-(1,2-Dicarboxyethyl)-AMP (R01135, EC 6.3.4.4). Catalysed by adenylosuccinate synthase: BCGT_0126.
2) N6-(1,2-Dicarboxyethyl)-AMP => AMP. N6-(1,2-Dicarboxyethyl)-AMP <=> Fumarate + AMP (R01083, EC 4.3.2.2). Catalysed by adenylosuccinate lyase: BCGT_0576.
3) AMP <=> ADP. ATP + AMP <=> 2 ADP (R00127, EC 2.7.4.3). Catalysed by adenylate kinase: BCGT_0527.
4) ADP <=> ATP. ATP + NDP <=> ADP + Nucleoside triphosphate (R00331, EC 2.7.4.6). Catalysed by nucleoside-diphosphate kinase: BCGT_2276.

[Deoxyribonucleotide biosynthesis, ADP/GDP/CDP/UDP => dATP/dGTP/dCTP/dUTP (module M00053, complete in this genome)]
1) ADP => dADP. dADP + Thioredoxin disulfide + H2O <=> Thioredoxin + ADP (R02017, EC 1.17.4.1). Catalysed by ribonucleoside-diphosphate reductase alpha chain: BCGT_0353, BCGT_2899; ribonucleoside-diphosphate reductase beta chain: BCGT_2896, BCGT_4035.
2) dADP <=> dATP. ATP + dADP <=> ADP + dATP (R01137, EC 2.7.4.6). Catalysed by nucleoside-diphosphate kinase: BCGT_2276.
3) New starting compound: GDP => dGDP. dGDP + Thioredoxin disulfide + H2O <=> GDP + Thioredoxin (R02019, EC 1.17.4.1). Catalysed by ribonucleoside-diphosphate reductase alpha chain: BCGT_0353, BCGT_2899; ribonucleoside-diphosphate reductase beta chain: BCGT_2896, BCGT_4035.
4) dGDP <=> dGTP. ATP + dGDP <=> ADP + dGTP (R01857, EC 2.7.4.6). Catalysed by nucleoside-diphosphate kinase: BCGT_2276.
5) New starting compound: CDP => dCDP. dCDP + Thioredoxin disulfide + H2O <=> Thioredoxin + CDP (R02024, EC 1.17.4.1). Catalysed by ribonucleoside-diphosphate reductase alpha chain: BCGT_0353, BCGT_2899; ribonucleoside-diphosphate reductase beta chain: BCGT_2896, BCGT_4035.
6) dCDP => dCTP. ATP + dCDP <=> ADP + dCTP (R02326, EC 2.7.4.6). Catalysed by nucleoside-diphosphate kinase: BCGT_2276.
7) New starting compound: UDP => dUDP. dUDP + Thioredoxin disulfide + H2O <=> Thioredoxin + UDP (R02018, EC 1.17.4.1). Catalysed by ribonucleoside-diphosphate reductase alpha chain: BCGT_0353, BCGT_2899; ribonucleoside-diphosphate reductase beta chain: BCGT_2896, BCGT_4035.
8) dUDP => dUTP. ATP + dUDP <=> ADP + dUTP (R02331, EC 2.7.4.6). Catalysed by nucleoside-diphosphate kinase: BCGT_2276.

[De novo purine biosynthesis, PRPP + glutamine => IMP (module M00048, partly present)]
1) 5-Phospho-alpha-D-ribose 1-diphosphate + L-Glutamine => 5-Phosphoribosylamine. 5-Phosphoribosylamine + Diphosphate + L-Glutamate <=> L-Glutamine + 5-Phospho-alpha-D-ribose 1-diphosphate + H2O (R01072, EC 2.4.2.14). Catalysed by amidophosphoribosyltransferase: BCGT_0608.
2) 5-Phosphoribosylamine => 5'-Phosphoribosylglycinamide. ATP + 5-Phosphoribosylamine + Glycine <=> ADP + Orthophosphate + 5'-Phosphoribosylglycinamide (R04144, EC 6.3.4.13). Catalysed by phosphoribosylamine---glycine ligase: BCGT_0572.
3) 5'-Phosphoribosylglycinamide => 5'-Phosphoribosyl-N-formylglycinamide. 10-Formyltetrahydrofolate + 5'-Phosphoribosylglycinamide <=> Tetrahydrofolate + 5'-Phosphoribosyl-N-formylglycinamide (R04325, EC 2.1.2.2). Catalysed by phosphoribosylglycinamide formyltransferase 1: BCGT_0768. Alternatively: Formate + ATP + 5'-Phosphoribosylglycinamide <=> ADP + Orthophosphate + 5'-Phosphoribosyl-N-formylglycinamide (R06974, EC 6.3.1.21). Catalysed by phosphoribosylglycinamide formyltransferase 2: BCGT_0159.
4) 5'-Phosphoribosyl-N-formylglycinamide => 2-(Formamido)-N1-(5'-phosphoribosyl)acetamidine. ATP + 5'-Phosphoribosyl-N-formylglycinamide + L-Glutamine + H2O <=> ADP + Orthophosphate + 2-(Formamido)-N1-(5'-phosphoribosyl)acetamidine + L-Glutamate (R04463, EC 6.3.5.3). Catalysed by phosphoribosylformylglycinamidine synthase subunit PurS: BCGT_0587; phosphoribosylformylglycinamidine synthase subunit PurQ / glutaminase: BCGT_0588; phosphoribosylformylglycinamidine synthase subunit PurL: BCGT_0604.
5) 2-(Formamido)-N1-(5'-phosphoribosyl)acetamidine => Aminoimidazole ribotide. ATP + 2-(Formamido)-N1-(5'-phosphoribosyl)acetamidine <=> ADP + Orthophosphate + Aminoimidazole ribotide (R04208, EC 6.3.3.1). Catalysed by phosphoribosylformylglycinamidine cyclo-ligase: BCGT_0609.
6) Aminoimidazole ribotide => 5-Carboxyamino-1-(5-phospho-D-ribosyl)imidazole. ATP + Aminoimidazole ribotide + HCO3- <=> ADP + Orthophosphate + 5-Carboxyamino-1-(5-phospho-D-ribosyl)imidazole (R07404, EC 6.3.4.18). Catalysed by 5-(carboxyamino)imidazole ribonucleotide synthase: BCGT_3142.
7) 5-Carboxyamino-1-(5-phospho-D-ribosyl)imidazole <=> 1-(5-Phospho-D-ribosyl)-5-amino-4-imidazolecarboxylate. Reaction R07405.
8) 1-(5-Phospho-D-ribosyl)-5-amino-4-imidazolecarboxylate <=> 1-(5'-Phosphoribosyl)-5-amino-4-(N-succinocarboxamide)-imidazole. ATP + 1-(5-Phospho-D-ribosyl)-5-amino-4-imidazolecarboxylate + L-Aspartate <=> ADP + Orthophosphate + 1-(5'-Phosphoribosyl)-5-amino-4-(N-succinocarboxamide)-imidazole (R04591, EC 6.3.2.6). Catalysed by phosphoribosylaminoimidazole-succinocarboxamide synthase: BCGT_0579.
9) 1-(5'-Phosphoribosyl)-5-amino-4-(N-succinocarboxamide)-imidazole <=> 1-(5'-Phosphoribosyl)-5-amino-4-imidazolecarboxamide. 1-(5'-Phosphoribosyl)-5-amino-4-(N-succinocarboxamide)-imidazole <=> Fumarate + 1-(5'-Phosphoribosyl)-5-amino-4-imidazolecarboxamide (R04559, EC 4.3.2.2). Catalysed by adenylosuccinate lyase: BCGT_0576.
10) 1-(5'-Phosphoribosyl)-5-amino-4-imidazolecarboxamide => 1-(5'-Phosphoribosyl)-5-formamido-4-imidazolecarboxamide. 10-Formyltetrahydrofolate + 1-(5'-Phosphoribosyl)-5-amino-4-imidazolecarboxamide <=> Tetrahydrofolate + 1-(5'-Phosphoribosyl)-5-formamido-4-imidazolecarboxamide (R04560, EC 2.1.2.3). Catalysed by phosphoribosylaminoimidazolecarboxamide formyltransferase / IMP cyclohydrolase: BCGT_0769.
11) 1-(5'-Phosphoribosyl)-5-formamido-4-imidazolecarboxamide <=> IMP. IMP + H2O <=> 1-(5'-Phosphoribosyl)-5-formamido-4-imidazolecarboxamide (R01127, EC 3.5.4.10). Catalysed by phosphoribosylaminoimidazolecarboxamide formyltransferase / IMP cyclohydrolase: BCGT_0769.

[Further reactions]
  Adenosine => Inosine. Adenosine + H2O <=> Inosine + Ammonia (R01560, EC 3.5.4.4). Catalysed by adenosine deaminase: BCGT_3177; purine-nucleoside/S-methyl-5'-thioadenosine phosphorylase / adenosine deaminase: BCGT_1971.
  Inosine <=> Hypoxanthine. Inosine + Orthophosphate <=> Hypoxanthine + alpha-D-Ribose 1-phosphate (R01863, EC 2.4.2.1). Catalysed by purine-nucleoside phosphorylase: BCGT_3169; purine-nucleoside/S-methyl-5'-thioadenosine phosphorylase / adenosine deaminase: BCGT_1971.
  Guanosine <=> Guanine. Guanosine + Orthophosphate <=> Guanine + alpha-D-Ribose 1-phosphate (R02147, EC 2.4.2.1). Catalysed by purine-nucleoside phosphorylase: BCGT_3169; purine-nucleoside/S-methyl-5'-thioadenosine phosphorylase / adenosine deaminase: BCGT_1971.
  D-Ribose 5-phosphate => 5-Phospho-alpha-D-ribose 1-diphosphate. ATP + D-Ribose 5-phosphate <=> AMP + 5-Phospho-alpha-D-ribose 1-diphosphate (R01049, EC 2.7.6.1). Catalysed by ribose-phosphate pyrophosphokinase: BCGT_0830.
  1-(5'-Phosphoribosyl)-5-amino-4-imidazolecarboxamide <=> 5-Amino-4-imidazolecarboxyamide. 1-(5'-Phosphoribosyl)-5-amino-4-imidazolecarboxamide + Diphosphate <=> 5-Amino-4-imidazolecarboxyamide + 5-Phospho-alpha-D-ribose 1-diphosphate (R04378, EC 2.4.2.7). Catalysed by adenine phosphoribosyltransferase: BCGT_2428.
  Hypoxanthine => IMP. IMP + Diphosphate <=> Hypoxanthine + 5-Phospho-alpha-D-ribose 1-diphosphate (R01132, EC 2.4.2.8). Catalysed by hypoxanthine phosphoribosyltransferase: BCGT_3483.
  Adenine <=> Deoxyadenosine. Deoxyadenosine + Orthophosphate <=> Adenine + 2-Deoxy-D-ribose 1-phosphate (R02557, EC 2.4.2.1). Catalysed by purine-nucleoside phosphorylase: BCGT_3169.
  dAMP <=> dADP. ATP + dAMP <=> ADP + dADP (R01547, EC 2.7.4.3). Catalysed by adenylate kinase: BCGT_0527.
  Deoxyadenosine => Deoxyinosine. Deoxyadenosine + H2O <=> Deoxyinosine + Ammonia (R02556, EC 3.5.4.4). Catalysed by adenosine deaminase: BCGT_3177.
  Deoxyinosine <=> Hypoxanthine. Deoxyinosine + Orthophosphate <=> Hypoxanthine + 2-Deoxy-D-ribose 1-phosphate (R02748, EC 2.4.2.1). Catalysed by purine-nucleoside phosphorylase: BCGT_3169.
  AMP <=> Adenine. AMP + Diphosphate <=> Adenine + 5-Phospho-alpha-D-ribose 1-diphosphate (R00190, EC 2.4.2.7). Catalysed by adenine phosphoribosyltransferase: BCGT_2428.
  Inosine => Hypoxanthine. Inosine + H2O <=> Hypoxanthine + D-Ribose (R01770, EC 3.2.2.1). Catalysed by purine nucleosidase: BCGT_3265.
  Adenosine <=> AMP. ATP + Adenosine <=> ADP + AMP (R00185, EC 2.7.1.20). Catalysed by adenosine kinase: BCGT_2020.
  Adenosine => Adenine. Adenosine + H2O <=> Adenine + D-Ribose (R01245, EC 3.2.2.1). Catalysed by purine nucleosidase: BCGT_3265.
  Adenosine <=> Adenine. Adenosine + Orthophosphate <=> Adenine + alpha-D-Ribose 1-phosphate (R01561, EC 2.4.2.1). Catalysed by purine-nucleoside phosphorylase: BCGT_3169; purine-nucleoside/S-methyl-5'-thioadenosine phosphorylase / adenosine deaminase: BCGT_1971.
  Xanthine => Xanthosine 5'-phosphate. Xanthosine 5'-phosphate + Diphosphate <=> Xanthine + 5-Phospho-alpha-D-ribose 1-diphosphate (R02142, EC 2.4.2.8). Catalysed by hypoxanthine phosphoribosyltransferase: BCGT_3483.
  Xanthosine => Xanthine. Xanthosine + H2O <=> Xanthine + D-Ribose (R02143, EC 3.2.2.1). Catalysed by purine nucleosidase: BCGT_3265.
  Xanthosine <=> Xanthine. Xanthosine + Orthophosphate <=> Xanthine + alpha-D-Ribose 1-phosphate (R02297, EC 2.4.2.1). Catalysed by purine-nucleoside phosphorylase: BCGT_3169.
  Urea => HCO3- + Ammonia. Urea + 2 H2O <=> HCO3- + 2 Ammonia (R13420, EC 3.5.1.5). Catalysed by urease subunit beta: BCGT_1681; urease subunit gamma: BCGT_1680.
  ADP => P1,P4-Bis(5'-adenosyl)tetraphosphate. ADP + ATP <=> Orthophosphate + P1,P4-Bis(5'-adenosyl)tetraphosphate (R00126, EC 2.7.7.53). Catalysed by ATP adenylyltransferase: BCGT_2459.
  ATP => AMP. ATP + H2O <=> AMP + Diphosphate (R00087, EC 3.6.1.9). Catalysed by nucleoside triphosphate diphosphatase: BCGT_0835.
  ATP => 3',5'-Cyclic AMP. ATP <=> 3',5'-Cyclic AMP + Diphosphate (R00089, EC 4.6.1.1). Catalysed by adenylate cyclase: BCGT_1094, BCGT_1438, BCGT_3503.
  GMP => IMP. IMP + Ammonia + NADP+ <=> GMP + NADPH + H+ (R01134, EC 1.7.1.7). Catalysed by GMP reductase: BCGT_1676.
  Guanosine => Guanine. Guanosine + H2O <=> Guanine + D-Ribose (R01677, EC 3.2.2.1). Catalysed by purine nucleosidase: BCGT_3265.
  Guanine => GMP. GMP + Diphosphate <=> Guanine + 5-Phospho-alpha-D-ribose 1-diphosphate (R01229, EC 2.4.2.8). Catalysed by hypoxanthine phosphoribosyltransferase: BCGT_3483.
  dGTP => dGMP. dGTP + H2O <=> dGMP + Diphosphate (R01855, EC 3.6.1.-). Catalysed by XTP/dITP diphosphohydrolase: BCGT_1176.
  dGMP <=> dGDP. ATP + dGMP <=> ADP + dGDP (R02090, EC 2.7.4.8). Catalysed by guanylate kinase: BCGT_1223.
  N6-Succino-2-amino-2'-deoxyadenylate => dZMP. N6-Succino-2-amino-2'-deoxyadenylate <=> dZMP + Fumarate (R12851, EC 4.3.2.2). Catalysed by adenylosuccinate lyase: BCGT_0576.
  dZMP => dZDP. dZMP + ATP <=> dZDP + ADP (R12852, EC 2.7.4.8). Catalysed by guanylate kinase: BCGT_1223.
  dZDP => dZTP. dZDP + ATP <=> dZTP + ADP (R12853, EC 2.7.4.6). Catalysed by nucleoside-diphosphate kinase: BCGT_2276.
  Deoxyguanosine <=> Guanine. Deoxyguanosine + Orthophosphate <=> Guanine + 2-Deoxy-D-ribose 1-phosphate (R01969, EC 2.4.2.1). Catalysed by purine-nucleoside phosphorylase: BCGT_3169.
  dGTP => Deoxyguanosine. dGTP + H2O <=> Deoxyguanosine + Triphosphate (R01856, EC 3.1.5.1). Catalysed by dGTPase: BCGT_2177.
  GTP => GMP. GTP + H2O <=> GMP + Diphosphate (R00426, EC 3.6.1.9). Catalysed by nucleoside triphosphate diphosphatase: BCGT_0835.
  GTP => Guanosine 3'-diphosphate 5'-triphosphate. ATP + GTP <=> AMP + Guanosine 3'-diphosphate 5'-triphosphate (R00429, EC 2.7.6.5). Catalysed by GTP diphosphokinase / guanosine-3',5'-bis(diphosphate) 3'-diphosphatase: BCGT_2427.
  Guanosine 3',5'-bis(diphosphate) <=> GDP. Guanosine 3',5'-bis(diphosphate) + H2O <=> GDP + Diphosphate (R00336, EC 3.1.7.2). Catalysed by GTP diphosphokinase / guanosine-3',5'-bis(diphosphate) 3'-diphosphatase: BCGT_2427.
  GTP => 3',5'-Cyclic GMP. GTP <=> 3',5'-Cyclic GMP + Diphosphate (R00434, EC 4.6.1.1). Catalysed by adenylate cyclase: BCGT_1094, BCGT_1438, BCGT_3503.
  IDP <=> ITP. ATP + IDP <=> ADP + ITP (R00722, EC 2.7.4.6). Catalysed by nucleoside-diphosphate kinase: BCGT_2276.
  ITP => IMP. ITP + H2O <=> IMP + Diphosphate (R00720, EC 3.6.1.66). Catalysed by XTP/dITP diphosphohydrolase: BCGT_1176; nucleoside triphosphate diphosphatase: BCGT_0835.
  alpha-D-Ribose 1-phosphate <=> D-Ribose 5-phosphate (R01057, EC 5.4.2.2). Catalysed by phosphoglucomutase: BCGT_2918.
  XTP => Xanthosine 5'-phosphate. XTP + H2O <=> Xanthosine 5'-phosphate + Diphosphate (R02720, EC 3.6.1.66). Catalysed by XTP/dITP diphosphohydrolase: BCGT_1176.
  dIDP <=> dITP. ATP + dIDP <=> ADP + dITP (R03530, EC 2.7.4.6). Catalysed by nucleoside-diphosphate kinase: BCGT_2276.
  dITP => 2'-Deoxyinosine 5'-phosphate. dITP + H2O <=> 2'-Deoxyinosine 5'-phosphate + Diphosphate (R03531, EC 3.6.1.66). Catalysed by XTP/dITP diphosphohydrolase: BCGT_1176.
  Sulfate => Adenylyl sulfate. ATP + Sulfate <=> Diphosphate + Adenylyl sulfate (R00529, EC 2.7.7.4). Catalysed by bifunctional enzyme CysN/CysC: BCGT_1118; sulfate adenylyltransferase subunit 2: BCGT_1117.
  Adenylyl sulfate => 3'-Phosphoadenylyl sulfate. ATP + Adenylyl sulfate <=> ADP + 3'-Phosphoadenylyl sulfate (R00509, EC 2.7.1.25). Catalysed by bifunctional enzyme CysN/CysC: BCGT_1118.
  Adenylyl sulfate => P1,P4-Bis(5'-adenosyl)tetraphosphate. Adenylyl sulfate + ATP <=> Sulfate + P1,P4-Bis(5'-adenosyl)tetraphosphate (R01618, EC 2.7.7.53). Catalysed by ATP adenylyltransferase: BCGT_2459.

[Modules complete in this genome]
  Adenine ribonucleotide biosynthesis, IMP => ADP,ATP (M00049)
  Guanine ribonucleotide biosynthesis, IMP => GDP,GTP (M00050)
  Deoxyribonucleotide biosynthesis, ADP/GDP/CDP/UDP => dATP/dGTP/dCTP/dUTP (M00053)
  PRPP biosynthesis, ribose-5P => PRPP (M00005)
